C5-Branched dibasic acid metabolism in Kosmotoga olearia (strain TBF 19.5.1)
Subsystem of Path2Models BMID000000140326, a genome-scale metabolic model of Kosmotoga olearia (strain TBF 19.5.1). It holds 1 reaction and 1 gene.
The model assigns no subsystems; reactions are grouped by the KEGG pathway of their KEGG reaction, so a group may be only a fragment of its pathway. Arrows are two-way because the pipeline did not curate directions.

- L-glutamate <-> threo-3-methyl-L-aspartate(1-) in the intracellular. L-threo-3-Methylaspartate carboxy-aminomethylmutase (EC 5.4.99.1), encoded by MetaCyc_GHRV_2086_MONOMER. KEGG R00262.